Reactions with no subsystem in an organism or community that the file does not name
Subsystem of P3_H7 (Mvgnu/glyclact), a genome-scale metabolic model of an organism or community that the file does not name. It holds 338 reactions and 30 genes.

- Nicotinamide adenine dinucleotide - reduced + Phenylacetaldehyde <=> Nicotinamide adenine dinucleotide + Phenylethyl alcohol in the cytosol. Aryl alcohol dehydrogenase, encoded by NDCMDGGI_02341.
- Decanoyl-CoA (n-C10:0CoA) + Nicotinamide adenine dinucleotide => Trans-Dec-2-enoyl-CoA + H+ + Nicotinamide adenine dinucleotide - reduced in the cytosol. Acyl-CoA dehydrogenase (decanoyl-CoA) (EC 1.3.99.3), no gene assigned.
- Dodecanoyl-CoA (n-C12:0CoA) + Nicotinamide adenine dinucleotide => Trans-Dodec-2-enoyl-CoA + H+ + Nicotinamide adenine dinucleotide - reduced in the cytosol. Acyl-CoA dehydrogenase (dodecanoyl-CoA), no gene assigned.
- 3'-Phosphoadenylylselenate + Reduced thioredoxin => 2 H+ + Adenosine 3',5'-bisphosphate + Selenite + Oxidized thioredoxin in the cytosol. Phosphoadenylyl selenate reductase  thioredoxin, encoded by NDCMDGGI_00058 or NDCMDGGI_01641 or NDCMDGGI_01952.
- Ethanol + Pyrroloquinoline-quinone => Acetaldehyde + Reduced pyrroloquinoline-quinone in the periplasm. Alcohol dehydrogenase  forward rxn  ethanol   acetaldehyde, encoded by NDCMDGGI_01335.
- Chorismate + Ammonia => Anthranilate + H2O + Pyruvate in the cytosol. Anthranilate synthase (NH3), encoded by NDCMDGGI_00922.
- L-Asparagine + H2O => L-Aspartate + H+ + Ammonia in the cytosol. L-asparaginase, encoded by NDCMDGGI_01596.
- L-Aspartate + H2O + O2 => Hydrogen peroxide + H+ + Ammonia + Oxaloacetate in the cytosol. L-aspartate oxidase (deaminating; oxaloacetate), encoded by NDCMDGGI_01008.
- 0.000223 10-Formyltetrahydrofolate + 0.513689 L-Alanine + 0.000223 S-Adenosyl-L-methionine + 0.295792 L-Arginine + 0.241055 L-Asparagine + 0.241055 L-Aspartate + 54.1248 ATP + 0.005205 Calcium + 0.005205 Chloride + 0.000576 Coenzyme A + 0.0001 Co2+ + 0.133508 CTP + 0.000709 Copper + 0.09158 L-Cysteine + 0.026166 DATP + 0.027017 DCTP + 0.027017 DGTP + 0.026166 DTTP + 0.000223 Flavin adenine dinucleotide oxidized + 0.006715 Fe2+ + 0.007808 Iron (Fe3+) + 0.26316 L-Glutamine + 0.26316 L-Glutamate + 0.612638 Glycine + 0.215096 GTP + 48.6015 H2O + 0.094738 L-Histidine + 0.290529 L-Isoleucine + 0.195193 Potassium + 0.450531 L-Leucine + 0.343161 L-Lysine + 0.153686 L-Methionine + 0.008675 Magnesium + 0.000223 5,10-Methylenetetrahydrofolate + 0.000691 Manganese + 0.0001 Menaquinol 8 + 0.001831 Nicotinamide adenine dinucleotide + 0.000447 Nicotinamide adenine dinucleotide phosphate + 0.185265 L-Phenylalanine + 0.221055 L-Proline + 0.000223 Pyridoxal 5'-phosphate + 0.000223 Riboflavin C17H20N4O6 + 0.215792 L-Serine + 0.004338 Sulfate + 0.000223 5,6,7,8-Tetrahydrofolate + 0.000223 Thiamine diphosphate + 0.253687 L-Threonine + 0.056843 L-Tryptophan + 0.137896 L-Tyrosine + 0.1 Undecaprenyl-diphospho-N-acetylmuramoyl-(N-acetylglucosamine)-L-ala-D-glu-meso-2,6-diaminopimeloyl-D-ala-D-ala + 0.144104 UTP + 0.423162 L-Valine + 0.000341 Zinc => 53.95 ADP + 53.95 H+ + 53.9457 Phosphate + 0.773903 Diphosphate in the cytosol. Biomass reaction, no gene assigned.
- 2 Hydrogen peroxide => 2 H2O + O2 in the periplasm. Catalase  periplasm, encoded by NDCMDGGI_01320 or NDCMDGGI_02241.
- Creatinine + H2O => Creatine cytosol in the cytosol. Creatinine amidohydrolase (EC 3.5.2.10), encoded by NDCMDGGI_01475.
- Cytosine + H2O => Ammonia + Uracil in the cytosol. Cytosine deaminase, encoded by NDCMDGGI_01028.
- ATP + Ammonia + UTP => ADP + CTP + H+ + Phosphate in the cytosol. CTP synthase (NH3), encoded by NDCMDGGI_00926.
- DCMP + H2O => DUMP + Ammonia in the cytosol. DCMP deaminase, no gene assigned.
- 2 5 Diamino 6 hydroxy 4 5 phosphoribosylamino pyrimidine + H2O => 5-Amino-6-(5'-phosphoribosylamino)uracil + Ammonia in the cytosol. Diaminohydroxyphosphoribosylaminopyrimidine deaminase, no gene assigned.
- ATP + L-Glutamate + Ammonia => ADP + L-Glutamine + Phosphate in the cytosol. Glutamine synthetase, encoded by NDCMDGGI_01295.
- Glycine + H2O + O2 => Glyoxylate + Hydrogen peroxide + H+ + Ammonia in the cytosol. Glycine oxidase, encoded by NDCMDGGI_00736.
- Glutaredoxin (oxidized) + 2 Reduced glutathione => Glutaredoxin (reduced) + Oxidized glutathione in the cytosol. Glutaredoxin reductase (EC 1.8.4.2), encoded by NDCMDGGI_00702 or NDCMDGGI_00901 or NDCMDGGI_01941.
- H+ + Bicarbonate <=> Carbonic acid in the cytosol. Carboxylic acid dissociation, spontaneous (no gene).
- H2O + 4 Porphobilinogen => 4 H+ + Hydroxymethylbilane + 4 Ammonia in the cytosol. Hydroxymethylbilane synthase, encoded by NDCMDGGI_00567.
- 2-Hydroxyphenylacetate + H+ + Nicotinamide adenine dinucleotide - reduced + O2 => H2O + Homogentisate + Nicotinamide adenine dinucleotide in the cytosol. 2--hydroxyphenylacetate hydroxylase, no gene assigned.
- Hydrogen peroxide + H+ + Nicotinamide adenine dinucleotide - reduced => 2 H2O + Nicotinamide adenine dinucleotide in the cytosol. NADH peroxidase (EC 1.11.1.1), encoded by NDCMDGGI_01761 and NDCMDGGI_01762.
- H+ + Nicotinamide adenine dinucleotide - reduced + O2 => Hydrogen peroxide + Nicotinamide adenine dinucleotide in the cytosol. NADH oxidase (EC 1.6.3.1, 1.6.3.3), encoded by NDCMDGGI_01175.
- L Ornithine => H+ + Ammonia + L-Proline in the cytosol. Ornithine cyclodeaminase, encoded by NDCMDGGI_01806.
- 2-(alpha-Hydroxyethyl)thiamine diphosphate <=> Acetaldehyde + Thiamine diphosphate in the cytosol. PDC, encoded by NDCMDGGI_02962.
- 3-Phosphohydroxypyruvate + L-Glutamate <=> 2-Oxoglutarate + O-Phospho-L-serine in the cytosol. Phosphoserine aminotransferase, no gene assigned.
- H2O + O-Phospho-L-serine => Phosphate + L-Serine in the cytosol. O-phospho-L-serine phosphohydrolase, encoded by NDCMDGGI_01424.
- Indole + L-Serine <=> H2O + L-Tryptophan in the cytosol. Tryptophan synthase, encoded by NDCMDGGI_02828.
- C'-(3-Indolyl)-glycerol 3-phosphate => Glyceraldehyde 3-phosphate + Indole in the cytosol. Tryptophan synthase, encoded by NDCMDGGI_02828.
- H2O + Urea => CO2 + 2 Ammonia in the cytosol. Urease, encoded by NDCMDGGI_02153 and NDCMDGGI_02154 and NDCMDGGI_02157 and NDCMDGGI_02158.
- (R)-Propane-1,2-diol <=> in the extracellular space. (R)-Propane-1,2-diol exchange, no gene assigned.
- (S)-Propane-1,2-diol <=> in the extracellular space. (S)-Propane-1,2-diol exchange, no gene assigned.
- 2,5-diketo-D-gluconate <=> in the extracellular space. 2 5 diketo D gluconate exchange, no gene assigned.
- Meso-2,6-Diaminoheptanedioate <=> in the extracellular space. Meso-2,6-Diaminoheptanedioate exchange, no gene assigned.
- 2-Aminoethylphosphonate <=> in the extracellular space. EX_2ameph_e, no gene assigned.
- 2-Dehydro-D-gluconate <=> in the extracellular space. EX 2dhglcn LPAREN e RPAREN, no gene assigned.
- N 2 methyl 3 5 dinitrophenyl 4 methyl 3 5 dinitroaniline <=> in the extracellular space. N  2 methyl 3 5 dinitrophenyl  4 methyl 3 5 dinitroaniline exchange, no gene assigned.
- 2 methylbutyraldehyde <=> in the extracellular space. 2 methylbutyraldehyde exchange, no gene assigned.
- 2-Oxobutanoate <=> in the extracellular space. 2-Oxobutanoate exchange, no gene assigned.
- 2-Phosphoglycolate <=> in the extracellular space. 2 Phosphoglycolate exchange, no gene assigned.
- N N bis 3 5 dinitrotolyl amine <=> in the extracellular space. N N bis 3 5 dinitrotolyl  amine exchange, no gene assigned.
- 3-Methylbutanoic acid <=> in the extracellular space. 3-Methylbutanoic acid exchange, no gene assigned.
- 4-Aminobutanoate <=> in the extracellular space. 4-Aminobutanoate exchange, no gene assigned.
- 4-Hydroxy-benzyl alcohol <=> in the extracellular space. 4-Hydroxy-benzyl alcohol exchange, no gene assigned.
- 4-Hydroxybenzaldehyde <=> in the extracellular space. 4-Hydroxybenzaldehyde exchange, no gene assigned.
- 4-Hydroxybenzoate <=> in the extracellular space. EX 4hbz LPAREN e RPAREN, no gene assigned.
- Cis 4 Hydroxy D proline <=> in the extracellular space. Cis 4 Hydroxy D proline exchange, no gene assigned.
- Trans 4 Hydroxy L proline <=> in the extracellular space. Exchange reaction for hydroxy proline, no gene assigned.
- 4 Oxopentanoate <=> in the extracellular space. 4 Oxopentanoate exchange, no gene assigned.
- 5-Dehydro-D-gluconate <=> in the extracellular space. 5-Dehydro-D-gluconate exchange, no gene assigned.
- 5-Methylthio-5-deoxy-D-ribulose 1-phosphate <=> in the extracellular space. EX_5mdru1p_e, no gene assigned.
- 5-Methylthio-D-ribose <=> in the extracellular space. 5-Methylthio-D-ribose exchange, no gene assigned.
- L-alanine-D-glutamate-meso-2,6-diaminoheptanedioate-D-alanine <=> in the extracellular space. L-alanine-D-glutamate-meso-2,6-diaminoheptanedioate-D-alanine exchange, no gene assigned.
- L-alanine-D-glutamate <=> in the extracellular space. L-alanine-D-glutamate exchange, no gene assigned.
- L-alanine-L-glutamate <=> in the extracellular space. L-alanine-L-glutamate exchange, no gene assigned.
- L-Cysteate <=> in the extracellular space. L-Cysteate exchange, no gene assigned.
- D-Arabitol <=> in the extracellular space. D-Arabitol exchange, no gene assigned.
- L Arabinitol <=> in the extracellular space. L Arabinitol exchange, no gene assigned.
- L Arabinitol <=> in the extracellular space. L Arabinitol exchange, no gene assigned.
- Acetate <=> in the extracellular space. Acetate exchange, no gene assigned.
- Acetaldehyde <=> in the extracellular space. Acetaldehyde exchange, no gene assigned.
- N-Acetyl-D-glucosamine <=> in the extracellular space. N-Acetyl-D-glucosamine exchange, no gene assigned.
- N-Acetyl-D-mannosamine <=> in the extracellular space. N-Acetyl-D-mannosamine exchange, no gene assigned.
- N-Acetylneuraminate <=> in the extracellular space. N-Acetylneuraminate exchange, no gene assigned.
- O-Acetyl-L-serine <=> in the extracellular space. O-Acetyl-L-serine exchange, no gene assigned.
- R Acetoin <=> in the extracellular space. EX actn R LPAREN e RPAREN, no gene assigned.
- Adenine <=> in the extracellular space. Adenine exchange, no gene assigned.
- Adenosine <=> in the extracellular space. Adenosine exchange, no gene assigned.
- 2-Oxoglutarate <=> in the extracellular space. 2-Oxoglutarate exchange, no gene assigned.
- Beta-Alanine <=> in the extracellular space. Beta-Alanine exchange, no gene assigned.
- Ala L asp L <=> in the extracellular space. Ala L asp L exchange, no gene assigned.
- Ala L glu L <=> in the extracellular space. Ala L glu L exchange, no gene assigned.
- Ala-L-Thr-L <=> in the extracellular space. EX_ala_L_thr__L_e, no gene assigned.
- D-Alanine <=> in the extracellular space. D-Alanine exchange, no gene assigned.
- L-Alanine <=> in the extracellular space. L-Alanine exchange, no gene assigned.
- Ala-Gln <=> in the extracellular space. Ala-gln exchange, no gene assigned.
- Ala-His <=> in the extracellular space. Ala-His exchange, no gene assigned.
- Ala-Leu <=> in the extracellular space. Ala-leu exchange, no gene assigned.
- D-Alanyl-D-alanine <=> in the extracellular space. D-Alanyl-D-alanine exchange, no gene assigned.
- L-alanylglycine <=> in the extracellular space. L-alanylglycine exchange, no gene assigned.
- L alaninylhistidine <=> in the extracellular space. L alaninylhistidine exchange, no gene assigned.
- L alaninylleucine <=> in the extracellular space. L alaninylleucine exchange, no gene assigned.
- L alaninylthreonine <=> in the extracellular space. L alaninylthreonine exchange, no gene assigned.
- L alaninyltryptophan <=> in the extracellular space. L alaninyltryptophan exchange, no gene assigned.
- D-Allose <=> in the extracellular space. D-Allose exchange, no gene assigned.
- Allantoin <=> in the extracellular space. Allantoin exchange, no gene assigned.
- N-Acetyl-D-glucosamine(anhydrous)N-Acetylmuramic acid <=> in the extracellular space. N-Acetyl-D-glucosamine(anhydrous)N-Acetylmuramic acid exchange, no gene assigned.
- Arbutin <=> in the extracellular space. Arbutin exchange, no gene assigned.
- L-Arginine <=> in the extracellular space. L-Arginine exchange, no gene assigned.
- L-Ascorbate <=> in the extracellular space. L-Ascorbate exchange, no gene assigned.
- L-Asparagine <=> in the extracellular space. L-Asparagine exchange, no gene assigned.
- Arsenite <=> in the extracellular space. Arsenite exchange, no gene assigned.
- Arsenate <=> in the extracellular space. Arsenate exchange, no gene assigned.
- L-Aspartate <=> in the extracellular space. L-Aspartate exchange, no gene assigned.
- Biliverdin cytosol <=> in the extracellular space. Exchange of Biliverdin, no gene assigned.
- Biotin <=> in the extracellular space. Biotin exchange, no gene assigned.
- Butanol <=> in the extracellular space. Butanol exchange, no gene assigned.
- Butyrate (n-C4:0) <=> in the extracellular space. Butyrate (n-C4:0) exchange, no gene assigned.
- Butanesulfonate <=> in the extracellular space. Butanesulfonate exchange, no gene assigned.
- Benzoate <=> in the extracellular space. Benzoate exchange, no gene assigned.
- Benzaldehyde <=> in the extracellular space. Benzaldehyde exchange, no gene assigned.
- Benzyl alcohol <=> in the extracellular space. Benzyl alcohol exchange, no gene assigned.
- Calcium <=> in the extracellular space. Calcium exchange (EC 3.6.3.8), no gene assigned.
- L-Carnosine <=> in the extracellular space. Exchange reaction for carnosine, no gene assigned.
- Cellulose (n=4 repeating units) <=> in the extracellular space. Cellulose (n=4 repeating units) exchange, no gene assigned.
- Cellobiose <=> in the extracellular space. Cellobiose exchange, no gene assigned.
- Cys Gly <=> in the extracellular space. Cys-Gly exchange, no gene assigned.
- Choline <=> in the extracellular space. Choline exchange, no gene assigned.
- Chorismate <=> in the extracellular space. Chorismate exchange, no gene assigned.
- Chsterol c <=> in the extracellular space. Cholesterol exchange, no gene assigned.
- N,N'-diacetylchitobiose <=> in the extracellular space. Chitobiose exchange, no gene assigned.
- Citrate <=> in the extracellular space. Citrate exchange, no gene assigned.
- Chloride <=> in the extracellular space. Chloride exchange, no gene assigned.
- Carboxymycobactin T (R=8 carbon, final carbon is carboxyl group) <=> in the extracellular space. Carboxymycobactin T  R8 carbon  final carbon is carboxyl group  exchange, no gene assigned.
- CO2 <=> in the extracellular space. CO2 exchange, no gene assigned.
- Co2+ <=> in the extracellular space. Co2+ exchange, no gene assigned.
- Coniferol <=> in the extracellular space. EX confrl LPAREN e RPAREN, no gene assigned.
- L-Carnitine <=> in the extracellular space. L-Carnitine exchange, no gene assigned.
- Creatinine <=> in the extracellular space. Exchange of Creatinine, no gene assigned.
- Cytosine <=> in the extracellular space. Cytosine exchange, no gene assigned.
- Copper <=> in the extracellular space. Cu2+ exchange, no gene assigned.
- Cu+ <=> in the extracellular space. Cu+ exchange, no gene assigned.
- Hydrogen cyanide <=> in the extracellular space. Hydrogen cyanide exchange, no gene assigned.
- L-Cysteine <=> in the extracellular space. L-Cysteine exchange, no gene assigned.
- Cytidine <=> in the extracellular space. Cytidine exchange, no gene assigned.
- 2,3-dihydroxybenzoate <=> in the extracellular space. EX_d23hb_e, no gene assigned.
- Deoxyadenosine <=> in the extracellular space. Deoxyadenosine exchange, no gene assigned.
- Deoxycytidine <=> in the extracellular space. Deoxycytidine exchange, no gene assigned.
- Dextrin <=> in the extracellular space. Dextrin exchange, no gene assigned.
- Dimethyl sulfone <=> in the extracellular space. Dimethyl sulfone exchange, no gene assigned.
- Deoxyribose <=> in the extracellular space. Deoxy D Ribose exchange, no gene assigned.
- Deoxyuridine <=> in the extracellular space. Deoxyuridine exchange, no gene assigned.
- 1-deoxy-D-xylulose <=> in the extracellular space. 1-deoxy-D-xylulose Exchange, no gene assigned.
- Enterochelin <=> in the extracellular space. Enterochelin exchange, no gene assigned.
- Ethanolamine <=> in the extracellular space. Ethanolamine exchange, no gene assigned.
- Ethanesulfonate <=> in the extracellular space. Ethanesulfonate exchange, no gene assigned.
- Ethanol <=> in the extracellular space. Ethanol exchange, no gene assigned.
- Flavin adenine dinucleotide oxidized <=> in the extracellular space. Exchange of Flavin adenine dinucleotide oxidized, no gene assigned.
- Formaldehyde <=> in the extracellular space. Formaldehyde exchange, no gene assigned.
- Iron(III) chelated carboxymycobactin T (R=8 carbon, final carbon is carboxyl group) <=> in the extracellular space. Iron III  chelated carboxymycobactin T  R8 carbon  final carbon is carboxyl group  exchange, no gene assigned.
- Fe2+ <=> in the extracellular space. Fe2+ exchange, no gene assigned.
- Iron (Fe3+) <=> in the extracellular space. Fe3+ exchange, no gene assigned.
- Fe(III)dicitrate <=> in the extracellular space. Fe(III)dicitrate exchange, no gene assigned.
- Ferrypyoverdine P putida KT2440 specific <=> in the extracellular space. Ferrypyoverdine  P putida KT2440 specific  exchange, no gene assigned.
- Fe-enterobactin <=> in the extracellular space. Fe-enterobactin exchange, no gene assigned.
- Ferulate <=> in the extracellular space. EX fer LPAREN e RPAREN, no gene assigned.
- FMN C17H19N4O9P <=> in the extracellular space. FMN exchange, no gene assigned.
- Folate <=> in the extracellular space. EX fol LPAREN e RPAREN, no gene assigned.
- Formate <=> in the extracellular space. Formate exchange, no gene assigned.
- Formamide <=> in the extracellular space. Formamide exchange, no gene assigned.
- D-Fructose <=> in the extracellular space. D-Fructose exchange, no gene assigned.
- L-Fucose <=> in the extracellular space. L-Fucose exchange, no gene assigned.
- Fumarate <=> in the extracellular space. Fumarate exchange, no gene assigned.
- Sn-Glycero-3-phosphocholine <=> in the extracellular space. Sn-Glycero-3-phosphocholine exchange, no gene assigned.
- Glycerophosphoglycerol <=> in the extracellular space. Glycerophosphoglycerol exchange, no gene assigned.
- Sn-Glycero-3-phospho-1-inositol <=> in the extracellular space. Sn-Glycero-3-phospho-1-inositol exchange, no gene assigned.
- Glycerophosphoserine <=> in the extracellular space. Glycerophosphoserine exchange, no gene assigned.
- Beta D glucose 6 phosphate <=> in the extracellular space. 4-Hydroxy-benzyl alcohol exchange, no gene assigned.
- Beta D-Galactose <=> in the extracellular space. Beta D-Galactose exchange, no gene assigned.
- D-Galactose <=> in the extracellular space. D-Galactose exchange, no gene assigned.
- D-Galactarate <=> in the extracellular space. D-Galactarate exchange, no gene assigned.
- D-Galactonate <=> in the extracellular space. D-Galactonate exchange, no gene assigned.
- Galactitol <=> in the extracellular space. Galactitol exchange, no gene assigned.
- D-Galacturonate <=> in the extracellular space. D-Galacturonate exchange, no gene assigned.
- D-Glucosamine <=> in the extracellular space. D-Glucosamine exchange, no gene assigned.
- Glycolaldehyde <=> in the extracellular space. Glycolaldehyde exchange, no gene assigned.
- GDP <=> in the extracellular space. GDP exchange, no gene assigned.
- D-Glucose <=> in the extracellular space. D-Glucose exchange, no gene assigned.
- D-Glucarate <=> in the extracellular space. D-Glucarate exchange, no gene assigned.
- D-Glucuronate <=> in the extracellular space. D-Glucuronate exchange, no gene assigned.
- L-Glutamine <=> in the extracellular space. L-Glutamine exchange, no gene assigned.
- L-Glutamate <=> in the extracellular space. L-Glutamate exchange, no gene assigned.
- Beta-1,3/1,4-glucan (Barley, n=4, Glc beta1->3,4 Glc) <=> in the extracellular space. Beta-1,3/1,4-glucan (Barley, n=4, Glc beta1->3,4 Glc) exchange, no gene assigned.
- Beta-1,3/1,4-glucan (Barley, n=6, Glc beta1->3,4 Glc) <=> in the extracellular space. Beta-1,3/1,4-glucan (Barley, n=6, Glc beta1->3,4 Glc) exchange, no gene assigned.
- Glyoxylate <=> in the extracellular space. Glyoxylate exchange, no gene assigned.
- Gly asn L <=> in the extracellular space. Gly asn L exchange, no gene assigned.
- Gly asp L <=> in the extracellular space. Gly asp L exchange, no gene assigned.
- Gly-Cys <=> in the extracellular space. Gly-cys exchange, no gene assigned.
- Glycine <=> in the extracellular space. Glycine exchange, no gene assigned.
- Gly-Gln <=> in the extracellular space. EX_gly_gln_e, no gene assigned.
- Gly glu L <=> in the extracellular space. Gly glu L exchange, no gene assigned.
- Gly-Leu <=> in the extracellular space. EX_gly_leu_e, no gene assigned.
- Gly-Met <=> in the extracellular space. Gly-met exchange, no gene assigned.
- Gly-Phe <=> in the extracellular space. Gly-Phe exchange, no gene assigned.
- Gly pro L C7H12N2O3 <=> in the extracellular space. Gly pro L exchange, no gene assigned.
- Gly-Tyr <=> in the extracellular space. Gly-tyr exchange, no gene assigned.
- Glycine betaine <=> in the extracellular space. Glycine betaine exchange, no gene assigned.
- Glycerol 3-phosphate <=> in the extracellular space. Glycerol 3-phosphate exchange, no gene assigned.
- Glycerol <=> in the extracellular space. Glycerol exchange, no gene assigned.
- Glycol <=> in the extracellular space. Glycol exchange, no gene assigned.
- L glycinylglutamine <=> in the extracellular space. L glycinylglutamine exchange, no gene assigned.
- L glycinylglutamate <=> in the extracellular space. L glycinylglutamate exchange, no gene assigned.
- Glycylglycine <=> in the extracellular space. Exchange reaction for glycylglycine, no gene assigned.
- Glycine-glycine-glutamine tripeptide <=> in the extracellular space. EX_glyglygln_e, no gene assigned.
- L Glycinylmethionine <=> in the extracellular space. L Glycinylmethionine exchange, no gene assigned.
- Glycylphenylalanine <=> in the extracellular space. Exchange reaction for glycylphenylalaine, no gene assigned.
- L glycinylserine <=> in the extracellular space. L glycinylserine exchange, no gene assigned.
- Reduced glutathione <=> in the extracellular space. Reduced glutathione exchange, no gene assigned.
- GTP <=> in the extracellular space. GTP exchange, no gene assigned.
- Guanine <=> in the extracellular space. Guanine exchange, no gene assigned.
- Hydrogen <=> in the extracellular space. H2 exchange, no gene assigned.
- Hydrogen peroxide <=> in the extracellular space. Hydrogen peroxide exchange, no gene assigned.
- H2O <=> in the extracellular space. H2O exchange, no gene assigned.
- Hydrogen sulfide <=> in the extracellular space. Hydrogen sulfide exchange, no gene assigned.
- H+ <=> in the extracellular space. H+ exchange, no gene assigned.
- Bicarbonate <=> in the extracellular space. EX hco3 LPAREN e RPAREN, no gene assigned.
- 3-[(3aS,4S,5R,7aS)-5-hydroxy-7a-methyl-1-oxo-octahydro-1H-indene-4-carboxylate <=> in the extracellular space. EX_hia_e, no gene assigned.
- L-Histidine <=> in the extracellular space. L-Histidine exchange, no gene assigned.
- L histidinylglycine <=> in the extracellular space. L histidinylglycine exchange, no gene assigned.
- L histidinylhistidine <=> in the extracellular space. L histidinylhistidine exchange, no gene assigned.
- L-Homoserine <=> in the extracellular space. L-Homoserine exchange, no gene assigned.
- Hydroquinone <=> in the extracellular space. Hydroquinone exchange, no gene assigned.
- Hypoxanthine <=> in the extracellular space. Hypoxanthine exchange, no gene assigned.
- Isobutyrate <=> in the extracellular space. Isobutyrate exchange, no gene assigned.
- Isocitrate <=> in the extracellular space. Isocitrate exchange, no gene assigned.
- Indole 3 acetaldehyde <=> in the extracellular space. Indole 3 acetaldehyde exchange, no gene assigned.
- L-Isoleucine <=> in the extracellular space. L-Isoleucine exchange, no gene assigned.
- Indole 3 acetate <=> in the extracellular space. EX ind3ac LPAREN e RPAREN, no gene assigned.
- Indole <=> in the extracellular space. Indole exchange, no gene assigned.
- Myo-Inositol <=> in the extracellular space. Myo-Inositol exchange, no gene assigned.
- Isethionic acid <=> in the extracellular space. Isethionic acid exchange, no gene assigned.
- Iron bound extracellular staphyloferrin A <=> in the extracellular space. EX_istfrnA_e, no gene assigned.
- Iron bound extracellular staphyloferrin B <=> in the extracellular space. EX_istfrnB_e, no gene assigned.
- Potassium <=> in the extracellular space. K+ exchange, no gene assigned.
- L-Lactate <=> in the extracellular space. L-Lactate exchange, no gene assigned.
- D Leucine <=> in the extracellular space. D Leucine exchange, no gene assigned.
- L-Leucine <=> in the extracellular space. L-Leucine exchange, no gene assigned.
- Leucylleucine <=> in the extracellular space. Exchange reaction for leucylleucine, no gene assigned.
- Laminaribiose <=> in the extracellular space. Laminaribiose exchange, no gene assigned.
- D-Lysine <=> in the extracellular space. D Lysine exchange, no gene assigned.
- L-Lysine <=> in the extracellular space. L-Lysine exchange, no gene assigned.
- Lysine-glutamine-glycine tripeptide <=> in the extracellular space. EX_lysglugly_e, no gene assigned.
- L-Lyxose <=> in the extracellular space. L-Lyxose exchange, no gene assigned.
- M-Xylene <=> in the extracellular space. EX m xyl LPAREN e RPAREN, no gene assigned.
- Maltose <=> in the extracellular space. Maltose exchange, no gene assigned.
- Maltoheptaose <=> in the extracellular space. EX malthp LPAREN e RPAREN, no gene assigned.
- Maltohexaose <=> in the extracellular space. Maltohexaose exchange, no gene assigned.
- D-Mannose 1-phosphate <=> in the extracellular space. D Mannose 1 phosphate exchange, no gene assigned.
- D-Mannose <=> in the extracellular space. D-Mannose exchange, no gene assigned.
- 2(alpha-D-Mannosyl)-D-glycerate <=> in the extracellular space. 2(alpha-D-Mannosyl)-D-glycerate exchange, no gene assigned.
- Melibiose <=> in the extracellular space. Melibiose exchange, no gene assigned.
- Methanol <=> in the extracellular space. Methanol exchange, no gene assigned.
- Met L ala L C8H16N2O3S <=> in the extracellular space. Met L ala L exchange, no gene assigned.
- D-Methionine <=> in the extracellular space. D-Methionine exchange, no gene assigned.
- L-Methionine <=> in the extracellular space. L-Methionine exchange, no gene assigned.
- L methionine R oxide <=> in the extracellular space. L methionine R oxide exchange, no gene assigned.
- L Methionine S oxide <=> in the extracellular space. L Methionine S oxide exchange, no gene assigned.
- Magnesium <=> in the extracellular space. Mg exchange, no gene assigned.
- Manganese <=> in the extracellular space. Mn2+ exchange, no gene assigned.
- D-Mannitol <=> in the extracellular space. D-Mannitol exchange, no gene assigned.
- Molybdate <=> in the extracellular space. Molybdate exchange, no gene assigned.
- Methanesulfonate <=> in the extracellular space. Methanesulfonate exchange, no gene assigned.
- Ammonium <=> in the extracellular space. Ammonia exchange, no gene assigned.
- NMN <=> in the extracellular space. NMN exchange, no gene assigned.
- Nitrite <=> in the extracellular space. Nitrite exchange, no gene assigned.
- Nitrate <=> in the extracellular space. Nitrate exchange, no gene assigned.
- O2 <=> in the extracellular space. O2 exchange, no gene assigned.
- D-Ornithine <=> in the extracellular space. Exchange of Ornithine, no gene assigned.
- Ornithine <=> in the extracellular space. Ornithine exchange, no gene assigned.
- Orotate <=> in the extracellular space. Orotate exchange, no gene assigned.
- Oxalate <=> in the extracellular space. Oxalate exchange, no gene assigned.
- P-methyltoluene <=> in the extracellular space. EX p xyl LPAREN e RPAREN, no gene assigned.
- Phenylacetic acid <=> in the extracellular space. Phenylacetic acid exchange, no gene assigned.
- Phenylacetaldehyde <=> in the extracellular space. Phenylacetaldehyde exchange, no gene assigned.
- Phenylethyl alcohol <=> in the extracellular space. Phenylethyl alcohol exchange, no gene assigned.
- Phenethylamine <=> in the extracellular space. Phenethylamine exchange, no gene assigned.
- L-Phenylalanine <=> in the extracellular space. L-Phenylalanine exchange, no gene assigned.
- Protoheme <=> in the extracellular space. Protoheme exchange, no gene assigned.
- Phosphate <=> in the extracellular space. Phosphate exchange, no gene assigned.
- Pimelate <=> in the extracellular space. EX pime LPAREN e RPAREN, no gene assigned.
- (R)-Pantothenate <=> in the extracellular space. (R)-Pantothenate exchange, no gene assigned.
- Propionate (n-C3:0) <=> in the extracellular space. Propionate exchange, no gene assigned.
- Propanal <=> in the extracellular space. Propanal exchange, no gene assigned.
- Propanoyl phosphate <=> in the extracellular space. Propanoyl phosphate exchange, no gene assigned.
- L-Proline <=> in the extracellular space. L-Proline exchange, no gene assigned.
- L-Prolinylglycine <=> in the extracellular space. L-Prolinylglycine exchange, no gene assigned.
- Proline-histidine-glutamine tripeptide <=> in the extracellular space. EX_prohisglu_e, no gene assigned.
- Pseudouridine <=> in the extracellular space. EX_psuri_e, no gene assigned.
- Pentanoate <=> in the extracellular space. Pentanoate exchange, no gene assigned.
- Putrescine <=> in the extracellular space. Putrescine exchange, no gene assigned.
- Pyoverdine P putida specific <=> in the extracellular space. Pyoverdine  P putida specific  exchange, no gene assigned.
- Pyruvate <=> in the extracellular space. Pyruvate exchange, no gene assigned.
- Quinate <=> in the extracellular space. Quinate exchange, no gene assigned.
- Raffinose <=> in the extracellular space. Raffinose exchange, no gene assigned.
- Ribitol <=> in the extracellular space. Ribitol exchange, no gene assigned.
- D-Ribose <=> in the extracellular space. D-Ribose exchange, no gene assigned.
- L-Rhamnose <=> in the extracellular space. L-Rhamnose exchange, no gene assigned.
- Sulfur <=> in the extracellular space. EX s LPAREN e RPAREN, no gene assigned.
- Salmochelin-S2-Fe-III <=> in the extracellular space. Salmochelin-S2-Fe-III Exchange, no gene assigned.
- Salmochelin-S4 <=> in the extracellular space. Salmochelin S4 exchange, no gene assigned.
- Salmochelin-S4-Fe-III <=> in the extracellular space. Salmochelin S4 Fe III exchange, no gene assigned.
- Salmochelin-SX <=> in the extracellular space. Salmochelin SX exchange, no gene assigned.
- D-Sorbitol <=> in the extracellular space. D-Sorbitol exchange, no gene assigned.
- Selenate <=> in the extracellular space. Selenate exchange, no gene assigned.
- L-Serine <=> in the extracellular space. L-Serine exchange, no gene assigned.
- Serine-glutamine-glycine tripeptide <=> in the extracellular space. EX_serglugly_e, no gene assigned.
- Siroheme <=> in the extracellular space. Siroheme exchange, no gene assigned.
- Selenite <=> in the extracellular space. Selenite exchange, no gene assigned.
- Sulfite <=> in the extracellular space. Sulfite exchange, no gene assigned.
- Sulfate <=> in the extracellular space. Sulfate exchange, no gene assigned.
- Spermidine <=> in the extracellular space. Spermidine exchange, no gene assigned.
- L Sorbose C6H12O6 <=> in the extracellular space. L Sorbose exchange, no gene assigned.
- Staphyloferrin A <=> in the extracellular space. EX_stfrnA_e, no gene assigned.
- Staphyloferrin B <=> in the extracellular space. EX_stfrnB_e, no gene assigned.
- Succinate <=> in the extracellular space. Succinate exchange, no gene assigned.
- Sucrose <=> in the extracellular space. Sucrose exchange, no gene assigned.
- Sulfoacetate <=> in the extracellular space. Sulfoacetate exchange, no gene assigned.
- Taurine <=> in the extracellular space. Taurine exchange, no gene assigned.
- Thiocyanate <=> in the extracellular space. Thiocyanate exchange, no gene assigned.
- Tetrathionate <=> in the extracellular space. Tetrathionate exchange, no gene assigned.
- Thiamin <=> in the extracellular space. Thiamin exchange, no gene assigned.
- L-Threonine <=> in the extracellular space. L-Threonine exchange, no gene assigned.
- Thymine <=> in the extracellular space. Thymine exchange, no gene assigned.
- Thymidine <=> in the extracellular space. Thymidine exchange, no gene assigned.
- 2 4 6 Trinitrotoluene <=> in the extracellular space. 2 4 6 Trinitrotoluene exchange, no gene assigned.
- Toluene <=> in the extracellular space. EX tol LPAREN e RPAREN, no gene assigned.
- Trehalose <=> in the extracellular space. Trehalose exchange, no gene assigned.
- L-Tryptophan <=> in the extracellular space. L-Tryptophan exchange, no gene assigned.
- Thiosulfate <=> in the extracellular space. Thiosulfate exchange, no gene assigned.
- Trithionate <=> in the extracellular space. Trithionate Exchange, no gene assigned.
- D Tyrosine <=> in the extracellular space. D Tyrosine exchange, no gene assigned.
- L-Tyrosine <=> in the extracellular space. L-Tyrosine exchange, no gene assigned.
- Undecaprenyl diphosphate <=> in the extracellular space. Undecaprenyl diphosphate exchange, no gene assigned.
- Undecaprenyl phosphate <=> in the extracellular space. Undecaprenyl phosphate exchange, no gene assigned.
- Uracil <=> in the extracellular space. Uracil exchange, no gene assigned.
- Urate <=> in the extracellular space. Urate exchange, no gene assigned.
- Urea <=> in the extracellular space. Urea exchange, no gene assigned.
- Uridine <=> in the extracellular space. Uridine exchange, no gene assigned.
- D Valine <=> in the extracellular space. D Valine exchange, no gene assigned.
- L-Valine <=> in the extracellular space. L-Valine exchange, no gene assigned.
- Vanillin <=> in the extracellular space. EX vanln LPAREN e RPAREN, no gene assigned.
- Vanillate <=> in the extracellular space. EX vanlt LPAREN e RPAREN, no gene assigned.
- Xanthine <=> in the extracellular space. Xanthine exchange, no gene assigned.
- Xylotriose <=> in the extracellular space. Xylotriose exchange, no gene assigned.
- D-Xylose <=> in the extracellular space. D-Xylose exchange, no gene assigned.
- Xylan (4 backbone units, 1 glcur side chain) <=> in the extracellular space. Xylan (4 backbone units, 1 glcur side chain) exchange, no gene assigned.
- Xylobiose <=> in the extracellular space. Xylobiose exchange, no gene assigned.
- Zinc <=> in the extracellular space. Zinc exchange, no gene assigned.